Cardiolipin Biosynthesis CL(i-15:0/a-25:0/a-25:0/a-25:0) (PW442640)

Organism: Mus musculus
Category: Metabolic
Propagated by homology from PW379500

Description
Cardiolipin (CL) is an important component of the inner mitochondrial membrane where it constitutes about 20% of the total lipid composition. It is essential for the optimal function of numerous enzymes that are involved in mitochondrial energy metabolism (Wikipedia). Cardiolipin biosynthesis occurs mainly in the mitochondria, but there also exists an alternative synthesis route for CDP-diacylglycerol that takes place in the endoplasmic reticulum. This second route may supplement this pathway. All membrane-localized enzymes are coloured dark green in the image. First, dihydroxyacetone phosphate (or glycerone phosphate) from glycolysis is used by the cytosolic enzyme glycerol-3-phosphate dehydrogenase [NAD(+)] to synthesize sn-glycerol 3-phosphate. Second, the mitochondrial outer membrane enzyme glycerol-3-phosphate acyltransferase esterifies an acyl-group to the sn-1 position of sn-glycerol 3-phosphate to form 1-acyl-sn-glycerol 3-phosphate (lysophosphatidic acid or LPA). Third, the enzyme 1-acyl-sn-glycerol-3-phosphate acyltransferase converts LPA into phosphatidic acid (PA or 1,2-diacyl-sn-glycerol 3-phosphate) by esterifying an acyl-group to the sn-2 position of the glycerol backbone. PA is then transferred to the inner mitochondrial membrane to continue cardiolipin synthesis. Fourth, magnesium-dependent phosphatidate cytidylyltransferase catalyzes the conversion of PA into CDP-diacylglycerol. Fifth, CDP-diacylglycerol--glycerol-3-phosphate 3-phosphatidyltransferase synthesizes phosphatidylglycerophosphate (PGP). Sixth, phosphatidylglycerophosphatase and protein-tyrosine phosphatase dephosphorylates PGP to form phosphatidylglycerol (PG). Last, cardiolipin synthase catalyzes the synthesis of cardiolipin by transferring a phosphatidyl group from a second CDP-diacylglycerol to PG. It requires a divalent metal cation cofactor.

Reactions among these elements
1. Dihydroxyacetone phosphate + NADH => Glycerol 3-phosphate + NAD; catalysed by Glycerol-3-phosphate dehydrogenase [NAD(+)], cytoplasmic (Gpd1)
2. Isopentadecanoyl-CoA + Glycerol 3-phosphate => Coenzyme A + LysoPA(i-15:0/0:0); catalysed by Glycerol-3-phosphate acyltransferase

Proteins
Glycerol-3-phosphate dehydrogenase [NAD(+)], cytoplasmic (Gpd1, P13707); Glycerol-3-phosphate dehydrogenase [NAD(+)], cytoplasmic (Gpd1, Q5DTS5); 1-Acyl-sn-glycerol-3-phosphate acyltransferase epsilon (Agpat5, Q9D1E8); 1-acyl-sn-glycerol-3-phosphate acyltransferase epsilon (Agpat5, Q8CGN6); Phosphatidate cytidylyltransferase 2 (Cds2, Q99L43); Phosphatidate cytidylyltransferase 2 (Cds2, Q6NSU1); CDP-diacylglycerol--glycerol-3-phosphate 3-phosphatidyltransferase, mitochondrial (Pgs1, Q8BHF7); CDP-diacylglycerol--glycerol-3-phosphate 3-phosphatidyltransferase, mitochondrial (Pgs1, Q8R4R7); Phosphatidylglycerophosphatase and protein-tyrosine phosphatase 1 (Ptpmt1, Q66GT5); Phosphatidylglycerophosphatase and protein-tyrosine phosphatase 1 (Ptpmt1, Q9D622); Glycerol-3-phosphate acyltransferase; Cardiolipin synthase

Genes in the diagram
Gpam, Crls1

Metabolites
Anteisopentacosanoyl-CoA; CDP-DG(a-25:0/a-25:0); CDP-DG(i-15:0/a-25:0); Coenzyme A; Cytidine monophosphate; Cytidine triphosphate; Dihydroxyacetone phosphate; Glycerol 3-phosphate; Hydrogen Ion; Isopentadecanoyl-CoA; LysoPA(i-15:0/0:0); NAD; NADH; PG(16:0/16:0); Phosphate; Pyrophosphate; Water